Reactions with no subsystem in an organism or community that the file does not name (part 1 of 7)
Subsystem of model_updatedBiggDatabase (BioSystemsUM/bit-analysis), a genome-scale metabolic model of an organism or community that the file does not name. It holds 1003 reactions and 472 genes.

1. fc1p c⇌dhap c+lald L c (FCLPA__cytop), EC 4.1.2.17
   fc1p c L-Fuculose 1-phosphate ⇌ lald L c L-Lactaldehyde + dhap c Dihydroxyacetone phosphate  (cytosol)
   Genes: NP_215241

2. dhap c+3.0h c+nadh c→nad c+sng3p c (DHRG__cytop)
   3 h c H+ + nadh c Nicotinamide adenine dinucleotide - reduced + dhap c Dihydroxyacetone phosphate → nad c Nicotinamide adenine dinucleotide + sng3p c Sn-glycerol-3-phosphate  (cytosol)
   Genes: NP_215078 or NP_217498

3. btal c+h2o c+nad c→but c+2.0h c+nadh c (ALDD4__cytop)
   btal c Butanal C4H8O + nad c Nicotinamide adenine dinucleotide + h2o c H2O H2O → 2 h c H+ + nadh c Nicotinamide adenine dinucleotide - reduced + but c Butyrate (n-C4:0)  (cytosol)
   Genes: NP_215267 or YP_177953 or NP_214972 or NP_215703 or NP_214737 or NP_215282 or NP_214748 or NP_214661 or NP_216247 or NP_217374

4. accoa c+but c→ac c+btcoa c (BUTCT__cytop), EC 2.8.3.8
   accoa c Acetyl-CoA + but c Butyrate (n-C4:0) → ac c Acetate + btcoa c Butanoyl-CoA  (cytosol)

5. achms c+ch4s c⇌ac c+h c+met L c (AHSERL__cytop), EC 2.5.1.49
   achms c O Acetyl L homoserine C6H11NO4 + ch4s c Methanethiol CH4S ⇌ ac c Acetate + h c H+ + met L c L-Methionine  (cytosol)

6. ac c+atp c⇌actp c+adp c (ACKr__cytop), EC 2.7.2.1, 2.7.2.15
   ac c Acetate + atp c ATP C10H12N5O13P3 ⇌ adp c ADP C10H12N5O10P2 + actp c Acetyl phosphate  (cytosol)
   Genes: NP_214923

7. accoa c+pi c⇌actp c+coa c (PTAr__cytop), EC 2.3.1.8
   pi c Phosphate + accoa c Acetyl-CoA ⇌ actp c Acetyl phosphate + coa c Coenzyme A  (cytosol)

8. coa c+oxo3deccoa c⇌accoa c+octcoa c (OX3COA__cytop)
   oxo3deccoa c 3-oxo-dodecanoyl-coa + coa c Coenzyme A ⇌ accoa c Acetyl-CoA + octcoa c Octanoyl-CoA  (cytosol)
   Genes: NP_218073 or NP_218063 or NP_215374 or NP_215839 or NP_214757 or NP_215590

9. accoa c+23.0h c+8.0malcoa c+16.0nadph c→8.0co2 c+9.0coa c+7.0h2o c+16.0nadp c+ocdca c (KAS13__cytop), EC 2.3.1.41
   accoa c Acetyl-CoA + 23 h c H+ + 16 nadph c Nicotinamide adenine dinucleotide phosphate - reduced + 8 malcoa c Malonyl CoA C24H33N7O19P3S → 8 co2 c CO2 CO2 + 16 nadp c Nicotinamide adenine dinucleotide phosphate + ocdca c Octadecanoate (n-C18:0) + 7 h2o c H2O H2O + 9 coa c Coenzyme A  (cytosol)

10. atp c+coa c+hdca c⇌amp c+pmtcoa c+ppi c (FACOAL160__cytop), EC 6.2.1.3
   hdca c Hexadecanoate (n-C16:0) + atp c ATP C10H12N5O13P3 + coa c Coenzyme A ⇌ amp c AMP C10H12N5O7P + ppi c Diphosphate + pmtcoa c Palmitoyl-CoA (n-C16:0CoA)  (cytosol)
   Genes: NP_214728 or NP_218023 or NP_216037 or NP_216266 or NP_216900 or NP_218343 or NP_215574 or NP_218078 or NP_214613 or NP_217446 or NP_217466 or NP_217021 or NP_214633 or NP_215701 or NP_215722 or YP_177983 or NP_214784 or NP_216045 or NP_216441 or YP_177686 or NP_215065 or NP_214680 or NP_218184 or NP_217457 or NP_215943 or NP_217605

11. glyc3p c+0.1pmtcoa c+0.03tdcoa c+0.07fa11coa c+0.17fa12coa c+0.01fa1coa c+0.2fa3coa c+0.34fa4coa c+0.05fa6coa c+0.03strcoa c→coa c+0.011ag3p BS c (G3POA_BS__cytop)
   0.17 fa12coa c Anteiso C170 CoA C38H64N7O17P3S1 + 0.03 strcoa c Stearyl CoA n C180CoA C39H66N7O17P3S + 0.2 fa3coa c Iso C150 CoA C36H60N7O17P3S1 + 0.07 fa11coa c Iso C170 CoA C38H64N7O17P3S1 + glyc3p c Glycerol 3-phosphate + 0.01 fa1coa c Iso C140 CoA C35H58N7O17P3S1 + 0.34 fa4coa c Anteiso C150 CoA C36H60N7O17P3S1 + 0.03 tdcoa c Tetradecanoyl-CoA (n-C14:0CoA) + 0.05 fa6coa c Iso C160 CoA C37H62N7O17P3S1 + 0.1 pmtcoa c Palmitoyl-CoA (n-C16:0CoA) → 0.01 1ag3p BS c 1 Acyl sn glycerol 3 phsophate C1868H3636O700P100 + coa c Coenzyme A  (cytosol)

12. 3mop c+coa c+4.0h c+nad c→co2 c+nadh c+m2bcoa c (OIVD2E__cytop)
   4 h c H+ + nad c Nicotinamide adenine dinucleotide + 3mop c (S)-3-Methyl-2-oxopentanoate + coa c Coenzyme A → nadh c Nicotinamide adenine dinucleotide - reduced + m2bcoa c 2-methylbutanoyl-CoA + co2 c CO2 CO2  (cytosol)

13. pi c+m2bcoa c→coa c+3.0h c+m2butp c (M2BCT__cytop)
   pi c Phosphate + m2bcoa c 2-methylbutanoyl-CoA → 3 h c H+ + m2butp c 2-methylbutanoyl-phosphate + coa c Coenzyme A  (cytosol)

14. accoa c+gly c⇌2aobut c+coa c (GLYAT__cytop), EC 2.3.1.37, 2.3.1.29
   accoa c Acetyl-CoA + gly c Glycine ⇌ 2aobut c L-2-Amino-3-oxobutanoate + coa c Coenzyme A  (cytosol)
   Genes: YP_177822

15. gly c+h c+succoa c⇌5aop c+co2 c+coa c (ALAS__cytop)
   h c H+ + gly c Glycine + succoa c Succinyl-CoA ⇌ 5aop c 5-Amino-4-oxopentanoate + co2 c CO2 CO2 + coa c Coenzyme A  (cytosol)

16. glu1sa c⇌5aop c (G1SAT__cytop), EC 5.4.3.8
   glu1sa c L-Glutamate 1-semialdehyde ⇌ 5aop c 5-Amino-4-oxopentanoate  (cytosol)
   Genes: NP_215038

17. 5aop c⇌h2o c+pbng c (AH5L__cytop)
   5aop c 5-Amino-4-oxopentanoate ⇌ pbng c Porphobilinogen + h2o c H2O H2O  (cytosol)
   Genes: NP_215026

18. h2o c+pbng c⇌hmbil c+nh4 c (PGAL__cytop)
   pbng c Porphobilinogen + h2o c H2O H2O ⇌ hmbil c Hydroxymethylbilane + nh4 c Ammonium  (cytosol)
   Genes: NP_215024

19. hmbil c→h2o c+uppg3 c (UPP3S__cytop), EC 4.2.1.75
   hmbil c Hydroxymethylbilane → uppg3 c Uroporphyrinogen III + h2o c H2O H2O  (cytosol)

20. 4.0h c+uppg3 c→4.0co2 c+cpppg3 c (UPPDC1__cytop), EC 4.1.1.37
   4 h c H+ + uppg3 c Uroporphyrinogen III → 4 co2 c CO2 CO2 + cpppg3 c Coproporphyrinogen III  (cytosol)
   Genes: NP_217194

21. 2.0amet c+cpppg3 c→2.0co2 c+2.0dad 5 c+2.0met L c+pppg9 c (CPPPGO2__cytop), EC 1.3.98.3, 1.3.99.22
   cpppg3 c Coproporphyrinogen III + 2 amet c S-Adenosyl-L-methionine → 2 co2 c CO2 CO2 + 2 met L c L-Methionine + 2 dad 5 c 5'-Deoxyadenosine + pppg9 c Protoporphyrinogen IX  (cytosol)
   Genes: NP_216904

22. atp c+h2o c+met L c→amet c+pi c+ppi c (METAT__cytop), EC 2.5.1.6
   met L c L-Methionine + atp c ATP C10H12N5O13P3 + h2o c H2O H2O → pi c Phosphate + ppi c Diphosphate + amet c S-Adenosyl-L-methionine  (cytosol)
   Genes: NP_215908

23. 8aonn c+amet c⇌amob c+dann c (AMAOTr__cytop), EC 2.6.1.62
   8aonn c 8-Amino-7-oxononanoate + amet c S-Adenosyl-L-methionine ⇌ dann c 7,8-Diaminononanoate + amob c S-Adenosyl-4-methylthio-2-oxobutanoate  (cytosol)
   Genes: NP_216171 or NP_216084 or NP_217105 or NP_217807 or NP_217846

24. amet c+2dmmq4 c→ahcys c+h c+mqn4 c (AMMQT4_2__cytop)
   2dmmq4 c 2-Demethylmenaquinone4 + amet c S-Adenosyl-L-methionine → ahcys c S-Adenosyl-L-homocysteine + h c H+ + mqn4 c Menaquinone4  (cytosol)

25. ahcys c+h2o c→ade c+rhcys c (AHCYSNS__cytop), EC 3.2.2.9
   ahcys c S-Adenosyl-L-homocysteine + h2o c H2O H2O → ade c Adenine + rhcys c S-Ribosyl-L-homocysteine  (cytosol)
   Genes: NP_214605

26. dad 2 c+pi c⇌2dr1p c+ade c (PUNP2__cytop), EC 2.4.2.1
   pi c Phosphate + dad 2 c Deoxyadenosine ⇌ ade c Adenine + 2dr1p c 2-Deoxy-D-ribose 1-phosphate  (cytosol)
   Genes: NP_217824

27. duri c+pi c⇌2dr1p c+ura c (DURIPP__cytop), EC 2.4.2.1, 2.4.2.2, 2.4.2.3, 2.4.2.4
   pi c Phosphate + duri c Deoxyuridine ⇌ ura c Uracil + 2dr1p c 2-Deoxy-D-ribose 1-phosphate  (cytosol)
   Genes: NP_217831

28. pi c+thymd c⇌2dr1p c+thym c (TMDPP__cytop), EC 2.4.2.2, 2.4.2.4
   pi c Phosphate + thymd c Thymidine C10H14N2O5 ⇌ thym c Thymine C5H6N2O2 + 2dr1p c 2-Deoxy-D-ribose 1-phosphate  (cytosol)
   Genes: NP_217831

29. 2dr1p c+2.0h c⇌d2rib1p c (R1PI__cytop)
   2 h c H+ + 2dr1p c 2-Deoxy-D-ribose 1-phosphate ⇌ d2rib1p c 2-deoxy-alpha-D-ribose 1-phosphate  (cytosol)

30. din c+pi c⇌2dr1p c+hxan c (PUNP6__cytop), EC 2.4.2.1, 2.4.2.4
   pi c Phosphate + din c Deoxyinosine ⇌ 2dr1p c 2-Deoxy-D-ribose 1-phosphate + hxan c Hypoxanthine  (cytosol)
   Genes: NP_217824

31. dgsn c+pi c⇌2dr1p c+gua c (PUNP4__cytop), EC 2.4.2.1, 2.4.2.4
   pi c Phosphate + dgsn c Deoxyguanosine ⇌ gua c Guanine + 2dr1p c 2-Deoxy-D-ribose 1-phosphate  (cytosol)
   Genes: NP_217824

32. gua c+prpp c→gmp c+ppi c (GUAPRT__cytop), EC 2.4.2.7, 2.4.2.8, 2.4.2.22
   gua c Guanine + prpp c 5-Phospho-alpha-D-ribose 1-diphosphate → gmp c GMP C10H12N5O8P + ppi c Diphosphate  (cytosol)
   Genes: NP_218141

33. atp c+gmp c⇌adp c+gdp c (GK1__cytop), EC 2.7.4.8
   gmp c GMP C10H12N5O8P + atp c ATP C10H12N5O13P3 ⇌ adp c ADP C10H12N5O10P2 + gdp c GDP C10H12N5O11P2  (cytosol)
   Genes: NP_215905

34. datp c+gmp c⇌dadp c+gdp c (GK2__cytop), EC 2.7.4.8
   gmp c GMP C10H12N5O8P + datp c DATP C10H12N5O12P3 ⇌ gdp c GDP C10H12N5O11P2 + dadp c DADP C10H12N5O9P2  (cytosol)
   Genes: NP_215905

35. dadp c+h c+pep c→datp c+pyr c (r0280__cytop), EC 2.7.1.40
   h c H+ + dadp c DADP C10H12N5O9P2 + pep c Phosphoenolpyruvate → datp c DATP C10H12N5O12P3 + pyr c Pyruvate  (cytosol)
   Genes: NP_216133

36. atp c+datp c+dctp c+dgtp c+dttp c+h2o c→adp c+pi c+ppi c+DNA c (DNA_1__cytop)
   datp c DATP C10H12N5O12P3 + dctp c DCTP C9H12N3O13P3 + dgtp c DGTP C10H12N5O13P3 + dttp c DTTP C10H13N2O14P3 + atp c ATP C10H12N5O13P3 + h2o c H2O H2O → pi c Phosphate + adp c ADP C10H12N5O10P2 + ppi c Diphosphate + DNA_c_Deoxyribonucleic acid  (cytosol)

37. ins c+pi c⇌hxan c+r1p c (PUNP5__cytop), EC 2.4.2.1, 2.4.2.15
   pi c Phosphate + ins c Inosine ⇌ r1p c Alpha-D-Ribose 1-phosphate + hxan c Hypoxanthine  (cytosol)
   Genes: NP_217824

38. hxan c+prpp c→imp c+ppi c (HXPRT__cytop), EC 2.4.2.8
   prpp c 5-Phospho-alpha-D-ribose 1-diphosphate + hxan c Hypoxanthine → imp c IMP C10H11N4O8P + ppi c Diphosphate  (cytosol)
   Genes: NP_218141

39. h2o c+imp c+nad c→h c+nadh c+xmp c (IMPD__cytop), EC 1.1.1.205
   imp c IMP C10H11N4O8P + nad c Nicotinamide adenine dinucleotide + h2o c H2O H2O → h c H+ + nadh c Nicotinamide adenine dinucleotide - reduced + xmp c Xanthosine 5'-phosphate  (cytosol)
   Genes: NP_216359 or NP_217928

40. h2o c+nicrns c⇌h c+ncam c+rib D c (NRRH__cytop)
   nicrns c Nicotinate D-ribonucleoside + h2o c H2O H2O ⇌ ncam c Nicotinamide + h c H+ + rib D c D-Ribose  (cytosol)
   Genes: NP_217910

41. h c+nadh c+46dh25dohxn c→2ddglcn c+nad c (DKII__cytop)
   h c H+ + nadh c Nicotinamide adenine dinucleotide - reduced + 46dh25dohxn c 4S 4 6 Dihydroxy 2 5 dioxohexanoate C6H7O6 → 2ddglcn c 2-Dehydro-3-deoxy-D-gluconate + nad c Nicotinamide adenine dinucleotide  (cytosol)
   Genes: NP_217373 or NP_215999 or NP_215442 or NP_218047 or NP_215201 or YP_177905 or NP_215283 or NP_216230 or NP_215660 or NP_215866 or NP_216457 or NP_216444 or NP_218065 or NP_218076 or NP_218066 or NP_217266 or NP_216518

42. h2o c+nad c+hpdcal c→2.0h c+nadh c+hpdca c (ALDD17__cytop)
   nad c Nicotinamide adenine dinucleotide + hpdcal c Heptadecanal C17H34O + h2o c H2O H2O → 2 h c H+ + nadh c Nicotinamide adenine dinucleotide - reduced + hpdca c Heptadecanoate C170 C17H33O2  (cytosol)
   Genes: NP_215267 or YP_177953 or NP_214972 or NP_215703 or NP_214737 or NP_215282 or NP_214748 or NP_214661 or NP_216247 or NP_217374

43. gthox c+h c+nadph c→2.0gthrd c+nadp c (GTHOr__cytop), EC 1.8.1.7
   h c H+ + nadph c Nicotinamide adenine dinucleotide phosphate - reduced + gthox c Oxidized glutathione → nadp c Nicotinamide adenine dinucleotide phosphate + 2 gthrd c Reduced glutathione  (cytosol)
   Genes: YP_177756 or NP_214976

44. gthox c+trdrd c⇌2.0gthrd c+trdox c (TRDR4__cytop)
   gthox c Oxidized glutathione + trdrd c Reduced thioredoxin ⇌ trdox c Oxidized thioredoxin + 2 gthrd c Reduced glutathione  (cytosol)
   Genes: NP_215986 or YP_177815

45. gthrd c+h c+slnt c→dgslnt c+gthox c+h2o c (SLGTH__cytop)
   h c H+ + gthrd c Reduced glutathione + slnt c Selenite → gthox c Oxidized glutathione + dgslnt c Selenodiglutathione + h2o c H2O H2O  (cytosol)

46. dgslnt c+h c+nadph c→gslnt c+gthrd c+nadp c (SELGTHR2__cytop)
   h c H+ + nadph c Nicotinamide adenine dinucleotide phosphate - reduced + dgslnt c Selenodiglutathione → gslnt c Glutathiolselenolate + nadp c Nicotinamide adenine dinucleotide phosphate + gthrd c Reduced glutathione  (cytosol)

47. gslnt c+nadph c→gthrd c+nadp c+seln c (SELGTHR3__cytop)
   nadph c Nicotinamide adenine dinucleotide phosphate - reduced + gslnt c Glutathiolselenolate → nadp c Nicotinamide adenine dinucleotide phosphate + seln c Selenide + gthrd c Reduced glutathione  (cytosol)

48. gthrd c+h2o c→cgly c+glu L c (GTHRDH_syn__cytop), EC 3.4.19.13
   h2o c H2O H2O + gthrd c Reduced glutathione → cgly c Cys Gly C5H10N2O3S + glu L c L-Glutamate  (cytosol)
   Genes: NP_215287

49. cgly c+h2o c→cys L c+gly c (AMPTASECG__cytop), EC 3.4.13.18, 3.4.11.2, 3.4.11.1, 3.4.11.23
   cgly c Cys Gly C5H10N2O3S + h2o c H2O H2O → gly c Glycine + cys L c L-Cysteine  (cytosol)
   Genes: NP_216729

50. cys L c+h c+unsc c⇌ala L c+ssc c (LCYSTST__cytop)
   h c H+ + unsc_c_Unsulfurated [sulfur carrier] + cys L c L-Cysteine ⇌ ssc_c_Sulfurated [sulfur carrier] + ala L c L-Alanine  (cytosol)
   Genes: NP_215980 or NP_217541

51. pyr c+3aib D c⇌ala L c+2mop c (D3AIBT__cytop)
   3aib D c D-3-Amino-isobutanoate + pyr c Pyruvate ⇌ 2mop c 2-Methyl-3-oxopropanoate + ala L c L-Alanine  (cytosol)

52. coa c+nad c+2mop c⇌co2 c+nadh c+ppcoa c (MMSAD1__cytop), EC 1.2.1.27
   2mop c 2-Methyl-3-oxopropanoate + nad c Nicotinamide adenine dinucleotide + coa c Coenzyme A ⇌ nadh c Nicotinamide adenine dinucleotide - reduced + co2 c CO2 CO2 + ppcoa c Propanoyl-CoA  (cytosol)
   Genes: NP_215267 or YP_177953 or NP_214972 or NP_214737 or NP_215282 or NP_214748 or NP_214661 or NP_216247 or NP_217374

53. h c+nadh c+oxo3myristacp c→nad c+m3yristacp c (OMR2__cytop)
   h c H+ + nadh c Nicotinamide adenine dinucleotide - reduced + oxo3myristacp c 3-oxo-myristoyl-[acp] → m3yristacp c (3R)-3-hydroxymyristoyl-[acp] + nad c Nicotinamide adenine dinucleotide  (cytosol)

54. galt1p c+nad c⇌h c+nadh c+tag6p D c (GLTPD__cytop), EC 1.1.1.251
   galt1p c Galactitol 1-phosphate + nad c Nicotinamide adenine dinucleotide ⇌ h c H+ + nadh c Nicotinamide adenine dinucleotide - reduced + tag6p D c D-Tagatose 6-phosphate  (cytosol)
   Genes: NP_216411 or YP_177754 or NP_216775 or YP_177699 or NP_217602 or NP_216046

55. 23dhb c+atp c+h c→23dhba c+ppi c (DHBS__cytop), EC 2.7.7.58
   h c H+ + 23dhb c 2,3-Dihydroxybenzoate + atp c ATP C10H12N5O13P3 → 23dhba c (2,3-Dihydroxybenzoyl)adenylate + ppi c Diphosphate  (cytosol)
   Genes: NP_214633 or NP_215722 or NP_214728 or YP_177983 or NP_214784 or NP_216900 or NP_215574 or NP_218078 or NP_214680 or NP_218184 or NP_214613 or NP_215943 or NP_217021 or NP_217605

56. amp c+pppi c⇌adp c+ppi c (ADK2__cytop), EC 2.7.4.3
   amp c AMP C10H12N5O7P + pppi c Inorganic triphosphate ⇌ adp c ADP C10H12N5O10P2 + ppi c Diphosphate  (cytosol)
   Genes: NP_215247

57. g1p c+h c+utp c⇌ppi c+udpg c (GALUi__cytop), EC 2.7.7.64, 2.7.7.9
   utp c UTP C9H11N2O15P3 + h c H+ + g1p c D-Glucose 1-phosphate ⇌ ppi c Diphosphate + udpg c UDPglucose  (cytosol)
   Genes: NP_215508

58. atp c+h c+nmn c⇌nad c+ppi c (NMNAT__cytop), EC 2.7.7.18, 2.7.7.1
   nmn c NMN C11H14N2O8P + h c H+ + atp c ATP C10H12N5O13P3 ⇌ nad c Nicotinamide adenine dinucleotide + ppi c Diphosphate  (cytosol)
   Genes: NP_216937

59. nad c+p3almcoa c⇌h c+nadh c+o3xopalmcoa c (P3OR__cytop)
   p3almcoa c (S)-3-Hydroxyhexadecanoyl-CoA + nad c Nicotinamide adenine dinucleotide ⇌ h c H+ + nadh c Nicotinamide adenine dinucleotide - reduced + o3xopalmcoa c 3-oxo-palmitoyl-coa  (cytosol)

60. h c+nadph c+ddcpdp c⇌nadp c+doldp12 c (DDPDPRD__cytop)
   h c H+ + nadph c Nicotinamide adenine dinucleotide phosphate - reduced + ddcpdp c Dodecaprenyldiphosphate ⇌ nadp c Nicotinamide adenine dinucleotide phosphate + doldp12 c Dolichol(12subunits)diphosphate  (cytosol)

61. h2o c+doldp12 c→h c+pi c+dolp12 c (DOLDPP12__cytop)
   doldp12 c Dolichol(12subunits)diphosphate + h2o c H2O H2O → pi c Phosphate + h c H+ + dolp12 c Dolichol(12subunits)phosphate  (cytosol)

62. gdpmann c+dolp12 c→gdp c+dol12manp c (DOL12PMT__cytop)
   gdpmann c GDP-D-mannose + dolp12 c Dolichol(12subunits)phosphate → dol12manp c Dolichylphosphate(12subunits)D-mannose + gdp c GDP C10H12N5O11P2  (cytosol)
   Genes: NP_215053

63. h c+nad c+m3yristcoa c⇌nadh c+oxo3myristcoa c (M3R__cytop)
   m3yristcoa c (S)-3-Hydroxytetradecanoyl-CoA + h c H+ + nad c Nicotinamide adenine dinucleotide ⇌ nadh c Nicotinamide adenine dinucleotide - reduced + oxo3myristcoa c 3-oxo-myristoyl-coa  (cytosol)

64. nad c+ddcoa c⇌h c+nadh c+trans dd2coa c (ACOAD5_1__cytop)
   ddcoa c Dodecanoyl CoA n C120CoA C33H54N7O17P3S + nad c Nicotinamide adenine dinucleotide ⇌ trans dd2coa c Trans Dodec 2 enoyl CoA C33H52N7O17P3S + h c H+ + nadh c Nicotinamide adenine dinucleotide - reduced  (cytosol)
   Genes: NP_215266 or NP_217655 or NP_215487 or NP_218021 or NP_218022 or NP_215862 or NP_216449 or NP_214914 or NP_215490 or NP_216195 or NP_217240 or NP_218060 or NP_218081 or NP_217305 or NP_217016 or NP_216450 or NP_218077 or NP_217791 or NP_218079

65. h c+butacp c+malacp c→co2 c+hacp c+o3hacp c (BMOC__cytop)
   h c H+ + butacp c Butyryl acyl carrier protein + malacp_c_Malonyl acyl carrier protein → o3hacp c 3-oxo-hexanoyl-[acp] + co2 c CO2 CO2 + hacp c Holo[acp]  (cytosol)

66. malcoa c+hacp c→coa c+malacp c (MCOATA_2__cytop)
   hacp c Holo[acp] + malcoa c Malonyl CoA C24H33N7O19P3S → malacp_c_Malonyl acyl carrier protein + coa c Coenzyme A  (cytosol)
   Genes: NP_216759

67. coa c+msa c+nad c→accoa c+co2 c+nadh c (MMSAD3__cytop), EC 1.2.1.27, 1.2.1.18
   nad c Nicotinamide adenine dinucleotide + msa c Malonate semialdehyde + coa c Coenzyme A → accoa c Acetyl-CoA + nadh c Nicotinamide adenine dinucleotide - reduced + co2 c CO2 CO2  (cytosol)
   Genes: NP_215267 or YP_177953 or NP_214972 or NP_214737 or NP_215282 or NP_214748 or NP_214661 or NP_216247 or NP_217374

68. accoa c+gam1p c→acgam1p c+coa c+h c (G1PACT__cytop), EC 2.3.1.4, 2.3.1.157
   accoa c Acetyl-CoA + gam1p c D-Glucosamine 1-phosphate → h c H+ + acgam1p c N-Acetyl-D-glucosamine 1-phosphate + coa c Coenzyme A  (cytosol)
   Genes: NP_215534

69. acgam1p c+h c+utp c→ppi c+uacgam c (UAGDP__cytop), EC 2.7.7.23
   utp c UTP C9H11N2O15P3 + h c H+ + acgam1p c N-Acetyl-D-glucosamine 1-phosphate → uacgam c UDP-N-acetyl-D-glucosamine + ppi c Diphosphate  (cytosol)
   Genes: NP_215534

70. atp c+coa c+fa11 c⇌amp c+ppi c+fa11coa c (FACOAL170_ISO__cytop)
   fa11 c Fatty acid (Iso-C17:0) + atp c ATP C10H12N5O13P3 + coa c Coenzyme A ⇌ amp c AMP C10H12N5O7P + fa11coa c Iso C170 CoA C38H64N7O17P3S1 + ppi c Diphosphate  (cytosol)
   Genes: NP_214728 or NP_218023 or NP_216037 or NP_216266 or NP_216900 or NP_218343 or NP_215574 or NP_218078 or NP_214613 or NP_217446 or NP_217466 or NP_217021 or NP_214633 or NP_215701 or NP_215722 or YP_177983 or NP_214784 or NP_216045 or NP_216441 or YP_177686 or NP_215065 or NP_214680 or NP_218184 or NP_217457 or NP_215943 or NP_217605

71. atp c+coa c+fa10 c⇌amp c+ppi c+fa10coa c (FACOAL171_anteiso__cytop)
   fa10 c Fatty acid (Anteiso-C17:1) + atp c ATP C10H12N5O13P3 + coa c Coenzyme A ⇌ amp c AMP C10H12N5O7P + ppi c Diphosphate + fa10coa c Anteiso C171 CoA C38H62N7O17P3S1  (cytosol)
   Genes: NP_214728 or NP_218023 or NP_216037 or NP_216266 or NP_216900 or NP_218343 or NP_215574 or NP_218078 or NP_214613 or NP_217446 or NP_217466 or NP_217021 or NP_214633 or NP_215701 or NP_215722 or YP_177983 or NP_214784 or NP_216045 or NP_216441 or YP_177686 or NP_215065 or NP_214680 or NP_218184 or NP_217457 or NP_215943 or NP_217605

72. atp c+coa c+fa5 c⇌amp c+ppi c+fa5coa c (FACOAL161_ISO__cytop)
   atp c ATP C10H12N5O13P3 + fa5 c Fatty acid (Iso-C16:1) + coa c Coenzyme A ⇌ amp c AMP C10H12N5O7P + ppi c Diphosphate + fa5coa c Iso C161 CoA C37H60N7O17P3S1  (cytosol)
   Genes: NP_214728 or NP_218023 or NP_216037 or NP_216266 or NP_216900 or NP_218343 or NP_215574 or NP_218078 or NP_214613 or NP_217446 or NP_217466 or NP_217021 or NP_214633 or NP_215722 or NP_215701 or YP_177983 or NP_214784 or NP_216045 or NP_216441 or YP_177686 or NP_215065 or NP_214680 or NP_218184 or NP_215943 or NP_217457 or NP_217605

73. atp c+coa c+fa12 c⇌amp c+ppi c+fa12coa c (FACOAL170_anteiso__cytop)
   fa12 c Fatty acid (Anteiso-C17:0) + atp c ATP C10H12N5O13P3 + coa c Coenzyme A ⇌ amp c AMP C10H12N5O7P + fa12coa c Anteiso C170 CoA C38H64N7O17P3S1 + ppi c Diphosphate  (cytosol)
   Genes: NP_214728 or NP_218023 or NP_216037 or NP_216266 or NP_216900 or NP_218343 or NP_215574 or NP_218078 or NP_214613 or NP_217446 or NP_217466 or NP_217021 or NP_214633 or NP_215722 or NP_215701 or YP_177983 or NP_214784 or NP_216045 or NP_216441 or YP_177686 or NP_215065 or NP_214680 or NP_218184 or NP_215943 or NP_217457 or NP_217605

74. atp c+coa c+fa3 c⇌amp c+ppi c+fa3coa c (FACOAL150_ISO__cytop)
   fa3 c Fatty acid (Iso-C15:0) + atp c ATP C10H12N5O13P3 + coa c Coenzyme A ⇌ amp c AMP C10H12N5O7P + fa3coa c Iso C150 CoA C36H60N7O17P3S1 + ppi c Diphosphate  (cytosol)
   Genes: NP_214728 or NP_218023 or NP_216037 or NP_216266 or NP_216900 or NP_218343 or NP_215574 or NP_218078 or NP_214613 or NP_217446 or NP_217466 or NP_217021 or NP_214633 or NP_215722 or NP_215701 or YP_177983 or NP_214784 or NP_216045 or NP_216441 or YP_177686 or NP_215065 or NP_214680 or NP_218184 or NP_217457 or NP_215943 or NP_217605

75. atp c+coa c+fa4 c⇌amp c+ppi c+fa4coa c (FACOAL150_anteiso__cytop)
   atp c ATP C10H12N5O13P3 + fa4 c Fatty acid (Anteiso-C15:0) + coa c Coenzyme A ⇌ amp c AMP C10H12N5O7P + ppi c Diphosphate + fa4coa c Anteiso C150 CoA C36H60N7O17P3S1  (cytosol)
   Genes: NP_214728 or NP_218023 or NP_216037 or NP_216266 or NP_216900 or NP_218343 or NP_215574 or NP_218078 or NP_214613 or NP_217446 or NP_217466 or NP_217021 or NP_214633 or NP_215722 or NP_215701 or YP_177983 or NP_214784 or NP_216045 or NP_216441 or YP_177686 or NP_215065 or NP_214680 or NP_218184 or NP_217457 or NP_215943 or NP_217605

76. atp c+h c+nicrnt c⇌dnad c+ppi c (NNATr__cytop), EC 2.7.7.18, 2.7.7.1
   h c H+ + nicrnt c Nicotinate D-ribonucleotide + atp c ATP C10H12N5O13P3 ⇌ dnad c Deamino-NAD+ + ppi c Diphosphate  (cytosol)
   Genes: NP_216937

77. atp c+coa c+ocdca c⇌amp c+ppi c+strcoa c (FACOAL180_2__cytop), EC 6.2.1.3
   ocdca c Octadecanoate (n-C18:0) + atp c ATP C10H12N5O13P3 + coa c Coenzyme A ⇌ amp c AMP C10H12N5O7P + strcoa c Stearyl CoA n C180CoA C39H66N7O17P3S + ppi c Diphosphate  (cytosol)
   Genes: NP_214728 or NP_218023 or NP_216037 or NP_216266 or NP_216900 or NP_218343 or NP_215574 or NP_218078 or NP_214613 or NP_217446 or NP_217466 or NP_217021 or NP_214633 or NP_215701 or NP_215722 or YP_177983 or NP_214784 or NP_216045 or NP_216441 or YP_177686 or NP_215065 or NP_214680 or NP_218184 or NP_217457 or NP_215943 or NP_217605

78. atp c+coa c+ocdcea c⇌amp c+odecoa c+ppi c (FACOAL181__cytop)
   ocdcea c Octadecenoate (n-C18:1) + atp c ATP C10H12N5O13P3 + coa c Coenzyme A ⇌ amp c AMP C10H12N5O7P + ppi c Diphosphate + odecoa c Octadecenoyl-CoA (n-C18:1CoA)  (cytosol)
   Genes: NP_214728 or NP_218023 or NP_216037 or NP_216266 or NP_216900 or NP_218343 or NP_215574 or NP_218078 or NP_214613 or NP_217446 or NP_217466 or NP_217021 or NP_214633 or NP_215701 or NP_215722 or YP_177983 or NP_214784 or NP_216045 or NP_216441 or YP_177686 or NP_215065 or NP_214680 or NP_218184 or NP_217457 or NP_215943 or NP_217605

79. atp c+coa c+fa6 c⇌amp c+ppi c+fa6coa c (FACOAL160_ISO__cytop)
   fa6 c Fatty acid (iso-C16:0) + atp c ATP C10H12N5O13P3 + coa c Coenzyme A ⇌ amp c AMP C10H12N5O7P + ppi c Diphosphate + fa6coa c Iso C160 CoA C37H62N7O17P3S1  (cytosol)
   Genes: NP_214728 or NP_218023 or NP_216037 or NP_216266 or NP_216900 or NP_218343 or NP_215574 or NP_218078 or NP_214613 or NP_217446 or NP_217466 or NP_217021 or NP_214633 or NP_215701 or NP_215722 or YP_177983 or NP_214784 or NP_216045 or NP_216441 or YP_177686 or NP_215065 or NP_214680 or NP_218184 or NP_217457 or NP_215943 or NP_217605

80. acac c+atp c+coa c⇌aacoa c+amp c+ppi c (AACOAT__cytop), EC 6.2.1.16
   acac c Acetoacetate + atp c ATP C10H12N5O13P3 + coa c Coenzyme A ⇌ amp c AMP C10H12N5O7P + ppi c Diphosphate + aacoa c Acetoacetyl-CoA  (cytosol)

81. acac c+succoa c⇌aacoa c+succ c (OCOAT1__cytop), EC 2.8.3.5
   succoa c Succinyl-CoA + acac c Acetoacetate ⇌ succ c Succinate + aacoa c Acetoacetyl-CoA  (cytosol)

82. 2.0accoa c⇌aacoa c+coa c (ACACT1r__cytop), EC 2.3.1.9
   2 accoa c Acetyl-CoA ⇌ aacoa c Acetoacetyl-CoA + coa c Coenzyme A  (cytosol)
   Genes: NP_218073 or NP_218063 or NP_215374 or NP_215839 or NP_214757 or NP_215590

83. aacoa c+h c+nadph c⇌3hbcoa c+nadp c (HBCO_nadp__cytop), EC 1.1.1.35, 1.1.1.157
   h c H+ + nadph c Nicotinamide adenine dinucleotide phosphate - reduced + aacoa c Acetoacetyl-CoA ⇌ 3hbcoa c (S)-3-Hydroxybutanoyl-CoA + nadp c Nicotinamide adenine dinucleotide phosphate  (cytosol)
   Genes: NP_214982 or YP_177829

84. 3hbcoa c⇌3hbcoa R c (HBCE__cytop)
   3hbcoa c (S)-3-Hydroxybutanoyl-CoA ⇌ 3hbcoa R c (R)-3-Hydroxybutyryl-CoA  (cytosol)

85. 3hbcoa R c⇌b2coa c+h2o c (HBCHLR__cytop), EC 4.2.1.55
   3hbcoa R c (R)-3-Hydroxybutyryl-CoA ⇌ b2coa c Crotonoyl-CoA + h2o c H2O H2O  (cytosol)
   Genes: NP_215988 or NP_215420 or NP_215486 or NP_218033 or NP_214736 or NP_218291 or NP_217555 or NP_217195 or NP_214970 or NP_215586 or NP_215658 or NP_215062 or NP_215657 or NP_218067

86. b2coa c+fadh2 c⇌btcoa c+fad c (ACOAD1fr__cytop)
   b2coa c Crotonoyl-CoA + fadh2 c Flavin adenine dinucleotide reduced ⇌ fad c Flavin adenine dinucleotide oxidized + btcoa c Butanoyl-CoA  (cytosol)
   Genes: NP_217656 or NP_215266 or NP_215487 or NP_218021 or NP_218022 or NP_215862 or NP_216449 or NP_217544 or NP_214914 or NP_215490 or NP_217545 or NP_216195 or NP_217240 or NP_218081 or NP_217305 or NP_218061 or NP_217016 or NP_216450 or NP_217791 or NP_218079

87. coa c+oxo3hexcoa c⇌accoa c+btcoa c+h c (OX3HECOA__cytop)
   oxo3hexcoa c 3-Oxohexanoyl-CoA|3-Ketohexanoyl-CoA + coa c Coenzyme A ⇌ accoa c Acetyl-CoA + h c H+ + btcoa c Butanoyl-CoA  (cytosol)
   Genes: NP_218073 or NP_218063 or NP_215374 or NP_215839 or NP_214757 or NP_215590

88. acac c+accoa c→aacoa c+ac c (ACACCT__cytop), EC 2.8.3.8, 2.8.3.9
   accoa c Acetyl-CoA + acac c Acetoacetate → ac c Acetate + aacoa c Acetoacetyl-CoA  (cytosol)

89. aacoa c+h c+nadh c⇌nad c+3hbycoa c (HACD1_1__cytop), EC 1.1.1.35
   h c H+ + nadh c Nicotinamide adenine dinucleotide - reduced + aacoa c Acetoacetyl-CoA ⇌ 3hbycoa c S 3 Hydroxybutyryl CoA C25H38N7O18P3S + nad c Nicotinamide adenine dinucleotide  (cytosol)
   Genes: NP_214982 or YP_177829

90. 3hbycoa c⇌b2coa c+h2o c (ECOAH1_1__cytop), EC 4.2.1.150, 4.2.1.17, 4.2.1.55
   3hbycoa c S 3 Hydroxybutyryl CoA C25H38N7O18P3S ⇌ b2coa c Crotonoyl-CoA + h2o c H2O H2O  (cytosol)
   Genes: NP_217002 or NP_215420 or NP_215586 or NP_215658 or NP_215486 or NP_215657 or NP_218033 or NP_217347 or NP_214736 or NP_218291 or NP_217555 or NP_217195

91. b2coa c+h c+nadph c→btcoa c+nadp c (T2ECR__cytop)
   h c H+ + nadph c Nicotinamide adenine dinucleotide phosphate - reduced + b2coa c Crotonoyl-CoA → nadp c Nicotinamide adenine dinucleotide phosphate + btcoa c Butanoyl-CoA  (cytosol)
   Genes: NP_217656 or NP_215266 or NP_217655 or NP_214645 or NP_215487 or NP_218021 or NP_218022 or NP_215862 or NP_216449 or NP_214914 or NP_215490 or NP_216195 or NP_217240 or NP_218081 or NP_217305 or NP_218061 or NP_217016 or NP_216450 or NP_218077 or NP_217791 or NP_218079

92. btcoa c+nad c→h c+nadh c+but2encoa c (BTCR__cytop)
   nad c Nicotinamide adenine dinucleotide + btcoa c Butanoyl-CoA → but2encoa c But-2-enoyl-coa + h c H+ + nadh c Nicotinamide adenine dinucleotide - reduced  (cytosol)

93. h2o c+but2encoa c⇌3hbcoa c (BUTH__cytop)
   but2encoa c But-2-enoyl-coa + h2o c H2O H2O ⇌ 3hbcoa c (S)-3-Hydroxybutanoyl-CoA  (cytosol)

94. 3hbcoa c+nad c→aacoa c+h c+nadh c (HACD1i__cytop), EC 1.1.1.35
   3hbcoa c (S)-3-Hydroxybutanoyl-CoA + nad c Nicotinamide adenine dinucleotide → h c H+ + nadh c Nicotinamide adenine dinucleotide - reduced + aacoa c Acetoacetyl-CoA  (cytosol)
   Genes: NP_214982 or YP_177829

95. aacoa c+coa c⇌accoa c (ACCOAS__cytop)
   aacoa c Acetoacetyl-CoA + coa c Coenzyme A ⇌ accoa c Acetyl-CoA  (cytosol)
   Genes: NP_218073 or NP_218063 or NP_215374 or NP_215839 or NP_214757 or NP_215590

96. accoa c+gam6p c⇌acgam6p c+coa c+h c (ACGAM6PS__cytop), EC 2.3.1.4
   accoa c Acetyl-CoA + gam6p c D-Glucosamine 6-phosphate ⇌ h c H+ + acgam6p c N-Acetyl-D-glucosamine 6-phosphate + coa c Coenzyme A  (cytosol)

97. acgam6p c+h2o c→ac c+gam6p c (AGDC__cytop), EC 3.5.1.25
   h2o c H2O H2O + acgam6p c N-Acetyl-D-glucosamine 6-phosphate → ac c Acetate + gam6p c D-Glucosamine 6-phosphate  (cytosol)
   Genes: NP_217849

98. h2o c+26dapime c⇌26dap LL c+ac c (ADPDA__cytop)
   26dapime c N6 Acetyl LL 2 6 diaminopimelate C9H15N2O5 + h2o c H2O H2O ⇌ ac c Acetate + 26dap LL c LL-2,6-Diaminoheptanedioate  (cytosol)
   Genes: YP_177955

99. 26dap LL c⇌26dap M c (DAPE__cytop), EC 5.1.1.7
   26dap LL c LL-2,6-Diaminoheptanedioate ⇌ 26dap M c Meso-2,6-Diaminoheptanedioate  (cytosol)
   Genes: NP_217242

100. 26dap M c+atp c+uamag c→adp c+h c+pi c+ugmd c (UAAGDS__cytop), EC 6.3.2.13
   26dap M c Meso-2,6-Diaminoheptanedioate + atp c ATP C10H12N5O13P3 + uamag c UDP-N-acetylmuramoyl-L-alanyl-D-glutamate → pi c Phosphate + adp c ADP C10H12N5O10P2 + h c H+ + ugmd c UDP-N-acetylmuramoyl-L-alanyl-D-gamma-glutamyl-meso-2,6-diaminopimelate  (cytosol)
   Genes: NP_216674

101. h c+nadph c+dec22enacp c→nadp c+decacp c (DEDACP1__cytop)
   h c H+ + nadph c Nicotinamide adenine dinucleotide phosphate - reduced + dec22enacp c (2E)-dec-2-enoyl-[acp] → nadp c Nicotinamide adenine dinucleotide phosphate + decacp c Decanoyl acyl carrier protein  (cytosol)
   Genes: NP_217297 or NP_218070 or NP_214535

102. h c+decacp c+malacp c→co2 c+hacp c+o3xododecacp c (DE3OX__cytop)
   h c H+ + malacp_c_Malonyl acyl carrier protein + decacp c Decanoyl acyl carrier protein → o3xododecacp c 3-oxo-dodecanoyl-[acp] + co2 c CO2 CO2 + hacp c Holo[acp]  (cytosol)

103. h c+malacp c+myrstacp c⇌co2 c+hacp c+o3xopalmacp c (MMHO__cytop)
   h c H+ + malacp_c_Malonyl acyl carrier protein + myrstacp c Myristoyl-[acp] ⇌ co2 c CO2 CO2 + o3xopalmacp c 3-oxo-palmitoyl-[acp] + hacp c Holo[acp]  (cytosol)

104. accoa c+hacp c⇌coa c+acacp c (ACAPS__cytop)
   accoa c Acetyl-CoA + hacp c Holo[acp] ⇌ coa c Coenzyme A + acacp c Acetyl acyl-carrier protein  (cytosol)

105. malacp c+acacp c→co2 c+hacp c+acacacp c (MAACAPS__cytop)
   malacp_c_Malonyl acyl carrier protein + acacp c Acetyl acyl-carrier protein → co2 c CO2 CO2 + acacacp c Acetoacetyl-[acp] + hacp c Holo[acp]  (cytosol)

106. h c+nadph c+acacacp c⇌nadp c+h3bacp c (ACNP__cytop)
   h c H+ + nadph c Nicotinamide adenine dinucleotide phosphate - reduced + acacacp c Acetoacetyl-[acp] ⇌ h3bacp c (3R)-3-Hydroxybutanoyl-[acyl-carrier protein] + nadp c Nicotinamide adenine dinucleotide phosphate  (cytosol)
   Genes: NP_215279 or NP_217373 or NP_215460 or NP_217601 or NP_215442 or NP_218047 or YP_177905 or NP_214998 or NP_216457 or NP_218076 or NP_216398 or NP_218019 or NP_215999 or NP_216060 or NP_215201 or NP_215283 or NP_215660 or NP_215866 or NP_216444 or NP_217740 or NP_218065 or NP_218066 or NP_214662 or NP_217266 or NP_216518

107. g3p c+h2o c+nadp c→3pg c+2.0h c+nadph c (GD3P2__cytop)
   nadp c Nicotinamide adenine dinucleotide phosphate + g3p c Glyceraldehyde 3-phosphate + h2o c H2O H2O → 2 h c H+ + nadph c Nicotinamide adenine dinucleotide phosphate - reduced + 3pg c 3-Phospho-D-glycerate  (cytosol)
   Genes: NP_215267 or YP_177953 or NP_214972 or NP_214737 or NP_215282 or NP_214748 or NP_216247 or NP_217374

108. 3pg c+nad c→3php c+h c+nadh c (PGCD__cytop), EC 1.1.1.95
   nad c Nicotinamide adenine dinucleotide + 3pg c 3-Phospho-D-glycerate → h c H+ + nadh c Nicotinamide adenine dinucleotide - reduced + 3php c 3-Phosphohydroxypyruvate  (cytosol)
   Genes: NP_215242 or YP_177916

109. 3php c+glu L c→akg c+pser L c (PSERT__cytop), EC 2.6.1.52
   glu L c L-Glutamate + 3php c 3-Phosphohydroxypyruvate → pser L c O-Phospho-L-serine + akg c 2-Oxoglutarate  (cytosol)
   Genes: NP_215399

110. akg c+orn c⇌glu L c+glu5sa c (ORNTA__cytop), EC 2.6.1.13
   akg c 2-Oxoglutarate + orn c Ornithine ⇌ glu L c L-Glutamate + glu5sa c L-Glutamate 5-semialdehyde  (cytosol)
   Genes: NP_216171 or NP_217105 or NP_217807 or NP_217846

111. glu5sa c→1pyr5c c+h c+h2o c (G5SADs__cytop)
   glu5sa c L-Glutamate 5-semialdehyde → h c H+ + 1pyr5c c 1-Pyrroline-5-carboxylate + h2o c H2O H2O  (cytosol)

112. 1pyr5c c+2.0h2o c+nad c→glu L c+h c+nadh c (P5CD__cytop), EC 1.2.1.88, 1.5.1.12
   nad c Nicotinamide adenine dinucleotide + 1pyr5c c 1-Pyrroline-5-carboxylate + 2 h2o c H2O H2O → h c H+ + nadh c Nicotinamide adenine dinucleotide - reduced + glu L c L-Glutamate  (cytosol)
   Genes: NP_215267 or YP_177953 or NP_214972 or NP_215703 or NP_214737 or NP_215282 or NP_214748 or NP_216247 or NP_217374

113. acorn c+glu L c⇌acglu c+orn L c (ORNTAC_1__cytop), EC 2.3.1.35
   glu L c L-Glutamate + acorn c N2-Acetyl-L-ornithine ⇌ acglu c N-Acetyl-L-glutamate + orn__L_c_L Ornithine C5H13N2O2  (cytosol)
   Genes: NP_216169

114. acglu c+atp c→acg5p c+adp c (ACGK__cytop), EC 2.7.2.8
   acglu c N-Acetyl-L-glutamate + atp c ATP C10H12N5O13P3 → adp c ADP C10H12N5O10P2 + acg5p c N-Acetyl-L-glutamyl 5-phosphate  (cytosol)
   Genes: NP_216170

115. acg5sa c+nadp c+pi c⇌acg5p c+h c+nadph c (AGPR__cytop), EC 1.2.1.38
   pi c Phosphate + nadp c Nicotinamide adenine dinucleotide phosphate + acg5sa c N-Acetyl-L-glutamate 5-semialdehyde ⇌ acg5p c N-Acetyl-L-glutamyl 5-phosphate + h c H+ + nadph c Nicotinamide adenine dinucleotide phosphate - reduced  (cytosol)
   Genes: NP_216168

116. 16.0h c+6.0malcoa c+11.0nadph c+2mbcoa c→6.0co2 c+7.0coa c+5.0h2o c+11.0nadp c+fa10 c (KAS10__cytop), EC 2.3.1.41
   2mbcoa c 2-Methylbutanoyl-CoA + 16 h c H+ + 11 nadph c Nicotinamide adenine dinucleotide phosphate - reduced + 6 malcoa c Malonyl CoA C24H33N7O19P3S → 6 co2 c CO2 CO2 + 11 nadp c Nicotinamide adenine dinucleotide phosphate + fa10 c Fatty acid (Anteiso-C17:1) + 5 h2o c H2O H2O + 7 coa c Coenzyme A  (cytosol)

117. ala L c+h c+pmcoa c⇌8aonn c+co2 c+coa c (AOXSr__cytop), EC 2.3.1.47
   pmcoa c Pimeloyl-CoA + h c H+ + ala L c L-Alanine ⇌ 8aonn c 8-Amino-7-oxononanoate + co2 c CO2 CO2 + coa c Coenzyme A  (cytosol)
   Genes: YP_177822

118. coa c+h2isocap c→h2o c+h2isocapcoa c (H2CT__cytop)
   coa c Coenzyme A + h2isocap c (R)-2-hydroxyisocaproate → h2o c H2O H2O + h2isocapcoa c (R)-2-hydroxyisocaproyl-CoA  (cytosol)
   Genes: NP_215370 or NP_217789

119. accoa c+occoa c⇌3odcoa c+coa c (ACACT4r__cytop), EC 2.3.1.9, 2.3.1.16
   accoa c Acetyl-CoA + occoa c Octanoyl-CoA (n-C8:0CoA) ⇌ 3odcoa c 3-Oxodecanoyl-CoA + coa c Coenzyme A  (cytosol)
   Genes: NP_218073 or NP_218063 or NP_215374 or NP_215839 or NP_214757 or NP_215590

120. coa c+nad c+mevR c→4.0h c+nadh c+hmgcoa c (MVNOR__cytop)
   mevR c (R)-mevalonate + nad c Nicotinamide adenine dinucleotide + coa c Coenzyme A → 4 h c H+ + nadh c Nicotinamide adenine dinucleotide - reduced + hmgcoa c Hydroxymethylglutaryl CoA C27H39N7O20P3S  (cytosol)

121. akg c+gln L c+h c+nadh c→2.0glu L c+nad c (GLUSx__cytop), EC 1.4.1.14
   akg c 2-Oxoglutarate + h c H+ + nadh c Nicotinamide adenine dinucleotide - reduced + gln L c L-Glutamine → 2 glu L c L-Glutamate + nad c Nicotinamide adenine dinucleotide  (cytosol)
   Genes: NP_218082 or NP_218375 or NP_214851

122. akg c+5aptn c⇌glu L c+oxptn c (APTNAT__cytop), EC 2.6.1.48
   akg c 2-Oxoglutarate + 5aptn c 5-Aminopentanoate ⇌ glu L c L-Glutamate + oxptn c 5-Oxopentanoate  (cytosol)

123. atp c+glu L c+nh4 c→adp c+gln L c+h c+pi c (GLNS__cytop), EC 6.3.1.2
   glu L c L-Glutamate + atp c ATP C10H12N5O13P3 + nh4 c Ammonium → pi c Phosphate + adp c ADP C10H12N5O10P2 + h c H+ + gln L c L-Glutamine  (cytosol)
   Genes: NP_216738 or NP_216736 or NP_217376

124. gln L c+h2o c→glu L c+nh4 c (GLUN__cytop), EC 1.4.1.13, 1.4.7.1, 6.3.5.2, 6.3.5.5, 6.3.5.4, 3.5.1.38, 3.5.1.2, 4.3.3.6, 6.3.4.2
   h2o c H2O H2O + gln L c L-Glutamine → glu L c L-Glutamate + nh4 c Ammonium  (cytosol)
   Genes: NP_216717 or NP_215899 or NP_218375 or NP_217913 or YP_177804

125. g3p c+gln L c+ru5p D c⇌glu L c+h c+3.0h2o c+pi c+pydx5p c (PYDXS__cytop), EC 4.3.3.6
   g3p c Glyceraldehyde 3-phosphate + ru5p D c D-Ribulose 5-phosphate + gln L c L-Glutamine ⇌ pi c Phosphate + pydx5p c Pyridoxal 5'-phosphate + h c H+ + glu L c L-Glutamate + 3 h2o c H2O H2O  (cytosol)

126. glu L c+sl26da c→akg c+sl2a6o c (SDPTA_2__cytop)
   glu L c L-Glutamate + sl26da c N-Succinyl-LL-2,6-diaminoheptanedioate → akg c 2-Oxoglutarate + sl2a6o c N-Succinyl-2-L-amino-6-oxoheptanedioate  (cytosol)

127. akg c+orn c→glu L c+glusemald c (GLP5H__cytop)
   akg c 2-Oxoglutarate + orn c Ornithine → glu L c L-Glutamate + glusemald c L-Glutamate 5-semialdehyde  (cytosol)
   Genes: NP_216171 or NP_216084 or NP_217105 or NP_217807 or NP_217846

128. ala L c+arg L c+asn L c+asp L c+atp c+cys L c+gln L c+glu L c+gly c+h2o c+his L c+ile L c+leu L c+lys L c+met L c+phe L c+pro L c+ser L c+thr L c+trp L c+tyr L c+val L c→adp c+pi c+PROTEIN c (PROTEIN_1__cytop)
   thr L c L-Threonine + arg L c L-Arginine + gly c Glycine + glu L c L-Glutamate + asn L c L-Asparagine + his L c L-Histidine + trp L c L-Tryptophan + ala L c L-Alanine + val L c L-Valine + cys L c L-Cysteine + h2o c H2O H2O + tyr L c L-Tyrosine + pro L c L-Proline + ile L c L-Isoleucine + leu L c L-Leucine + met L c L-Methionine + lys L c L-Lysine + asp L c L-Aspartate + phe L c L-Phenylalanine + ser L c L-Serine + atp c ATP C10H12N5O13P3 + gln L c L-Glutamine → pi c Phosphate + adp c ADP C10H12N5O10P2 + PROTEIN c Protein  (cytosol)

129. pi c+uri c⇌r1p c+ura c (PYNP2r__cytop), EC 2.4.2.2, 2.4.2.3
   pi c Phosphate + uri c Uridine ⇌ ura c Uracil + r1p c Alpha-D-Ribose 1-phosphate  (cytosol)
   Genes: NP_217831

130. h c+pi c+nebari c⇌r1p c+purine c (PUNP8__cytop), EC 2.4.2.1
   pi c Phosphate + h c H+ + nebari c Nebularine C10H12N4O4 ⇌ purine c Purine C5H5N4 + r1p c Alpha-D-Ribose 1-phosphate  (cytosol)
   Genes: NP_217824

131. pi c+rnam c⇌h c+ncam c+r1p c (PNP__cytop), EC 2.4.2.1
   pi c Phosphate + rnam c N Ribosylnicotinamide C11H15N2O5 ⇌ ncam c Nicotinamide + h c H+ + r1p c Alpha-D-Ribose 1-phosphate  (cytosol)
   Genes: NP_217824